Phenylalanine metabolism - Psychrobacter sp. SC65A.3
KEGG pathway psye00360
Organism: Psychrobacter sp. SC65A.3 (Prokaryotes > Bacteria > other Gammaproteobacteria > Psychrobacter)
Derived from the reference map by orthology, which does not show that the pathway is active here.
Only part of this genome's gene assignments is listed here.
Class: Metabolism > Amino acid metabolism

## Reactions
Phenylpyruvate <=> L-Phenylalanine. L-Phenylalanine + 2-Oxoglutarate <=> Phenylpyruvate + L-Glutamate (R00694, EC 2.6.1.9). Catalysed by histidinol-phosphate aminotransferase: hisC_1 (SC65A3_00323), hisC_2 (SC65A3_01360), hisC_3 (SC65A3_01778).
